Pentose phosphate pathway in Enterococcus faecalis TX2137
Subsystem of AGORA2 Enterococcus faecalis TX2137, a genome-scale metabolic model of Enterococcus faecalis TX2137, version 2.01. It holds 25 reactions and 36 genes.

1. 5-dehydro-D-gluconate reductase, EC 1.1.1.69
   5-Dehydro-D-gluconate + proton + Nicotinamide adenine dinucleotide phosphate - reduced ⇌ D-gluconate + Nicotinamide adenine dinucleotide phosphate  (cytosol)
   Genes: WP_002355302.1

2. gluconokinase, EC 2.7.1.12
   ATP + D-gluconate → 6-Phospho-D-gluconate + ADP + proton  (cytosol)
   Genes: HMPREF9494_RS11570 or HMPREF9494_RS11570

3. 6-phosphogluconate dehydratase, EC 4.2.1.12
   6-Phospho-D-gluconate → 2-Dehydro-3-deoxy-D-gluconate 6-phosphate + Water  (cytosol)

4. 2-dehydro-3-deoxy-phosphogluconate aldolase, EC 4.1.2.14
   2-Dehydro-3-deoxy-D-gluconate 6-phosphate → Glyceraldehyde 3-phosphate + Pyruvate  (cytosol)

5. 2-Deoxy-D-ribose-5-phosphate acetaldehyde-lyase, EC 4.1.2.4
   2-deoxy-D-ribose 5-phosphate(2-) ⇌ Acetaldehyde + Glyceraldehyde 3-phosphate  (cytosol)
   Genes: HMPREF9494_RS10465

6. Transketolase, EC 2.2.1.1
   alpha-D-Ribose 5-phosphate + D-xylulose 5-phosphate(2-) ⇌ Glyceraldehyde 3-phosphate + Sedoheptulose 7-phosphate  (cytosol)
   Genes: 749491.3.685_42.peg

7. Transketolase, EC 2.2.1.1
   D-Erythrose 4-phosphate + D-xylulose 5-phosphate(2-) ⇌ D-Fructose 6-phosphate + Glyceraldehyde 3-phosphate  (cytosol)
   Genes: 749491.3.685_42.peg

8. ATPSedoheptulose 7-phosphate 1-phosphotransferase, EC 2.7.1.11
   ATP + Sedoheptulose 7-phosphate → ADP + proton + Sedoheptulose 1,7-bisphosphate  (cytosol)
   Genes: HMPREF9494_RS09495 or HMPREF9494_RS15415

9. Sedoheptulose 1,7-bisphosphate D-glyceraldehyde-3-phosphate-lyase, EC 4.1.2.13
   Sedoheptulose 1,7-bisphosphate ⇌ Dihydroxyacetone phosphate + D-Erythrose 4-phosphate  (cytosol)
   Genes: HMPREF9494_RS06160

10. Phosphogluconate Dehydrogenase, EC 1.1.1.351, 1.1.1.44
   6-Phospho-D-gluconate + Nicotinamide adenine dinucleotide phosphate → Carbon dioxide + Nicotinamide adenine dinucleotide phosphate - reduced + D-ribulose 5-phosphate(2-)  (cytosol)
   Genes: 749491.3.1170_18.peg or 749491.3.1639_18.peg

11. Ribulose 5-Phosphate 3-Epimerase, EC 5.1.3.1
   D-ribulose 5-phosphate(2-) ⇌ D-xylulose 5-phosphate(2-)  (cytosol)
   Genes: (HMPREF9494_RS12055 or WP_002354925.1 or HMPREF9494_RS07370) or (HMPREF9494_RS14930 or WP_002356893.1)

12. Ribose-5-Phosphate Isomerase, EC 5.3.1.6
   alpha-D-Ribose 5-phosphate ⇌ D-ribulose 5-phosphate(2-)  (cytosol)
   Genes: HMPREF9494_RS10375 or WP_002363468.1

13. Deoxyribokinase, EC 2.7.1.15
   ATP + 2-deoxy-D-ribose → 2-deoxy-D-ribose 5-phosphate(2-) + ADP + proton  (cytosol)
   Genes: WP_002355101.1 or HMPREF9494_RS03600

14. 2-Deoxy-D-Ribose 1-Phosphate 1, 5-Phosphomutase Ec:5.4.2.7
   2-Deoxy-D-ribose 1-phosphate ⇌ 2-deoxy-D-ribose 5-phosphate(2-)  (cytosol)
   Genes: HMPREF9494_RS10425 or WP_002378712.1

15. glucose 6-phosphate dehydrogenase
   D-Glucose 6-phosphate + Nicotinamide adenine dinucleotide phosphate → 6-phospho-D-glucono-1,5-lactone + proton + Nicotinamide adenine dinucleotide phosphate - reduced  (cytosol)
   Genes: HMPREF9494_RS09295 or WP_002355906.1

16. 6-Phosphogluconolactonase, EC 3.1.1.31
   6-phospho-D-glucono-1,5-lactone + Water → 6-Phospho-D-gluconate + proton  (cytosol)
   Genes: 749491.3.1991_32.peg

17. Glucose dehydrogenase (ubiquinone-8 as acceptor)
   D-glucose [extracellular space] + Water [extracellular space] + Ubiquinone-8 [cytosol] → D-gluconate [extracellular space] + proton [extracellular space] + Ubiquinol-8 [cytosol]

18. beta-D-Glucose:NAD+ 1-oxoreductase, EC 1.1.1.47
   beta D-glucose + Nicotinamide adenine dinucleotide ⇌ Gluconolactone + proton + Nicotinamide adenine dinucleotide - reduced  (cytosol)
   Genes: 749491.3.1389_16.peg or 749491.3.2750_16.peg

19. beta-D-Glucose:NADP+ 1-oxoreductase, EC 1.1.1.47
   beta D-glucose + Nicotinamide adenine dinucleotide phosphate ⇌ Gluconolactone + proton + Nicotinamide adenine dinucleotide phosphate - reduced  (cytosol)
   Genes: 749491.3.1389_16.peg or 749491.3.2750_16.peg

20. ATP:Sedoheptulose 1-Phosphotransferase, EC 2.7.1.3
   Sedoheptulose + ATP ⇌ Sedoheptulose 1-phosphate + ADP + proton  (cytosol)
   Genes: HMPREF9494_RS10495

21. Phosphopentomutase, EC 5.4.2.-, 5.4.2.2, 5.4.2.7
   alpha-D-Ribose 1-phosphate ⇌ alpha-D-Ribose 5-phosphate  (cytosol)
   Genes: (WP_002378712.1 or HMPREF9494_RS10425) or (HMPREF9494_RS11875 or WP_002354875.1 or HMPREF9494_RS08965 or WP_002355844.1)

22. Phosphoribosylpyrophosphate Synthetase, EC 2.7.6.1
   ATP + alpha-D-Ribose 5-phosphate ⇌ AMP + proton + 5-Phospho-alpha-D-ribose 1-diphosphate  (cytosol)
   Genes: WP_002381060.1 or HMPREF9494_RS14650 or HMPREF9494_RS11865

23. Ribokinase, EC 2.7.1.15
   ATP + D-ribose → ADP + proton + alpha-D-Ribose 5-phosphate  (cytosol)
   Genes: WP_002355101.1 or HMPREF9494_RS03600

24. D-Ribulokinase, EC 2.7.1.47
   ATP + D-ribulose → ADP + proton + D-ribulose 5-phosphate(2-)  (cytosol)
   Genes: WP_002378646.1 or HMPREF9494_RS16285

25. Xylulokinase, EC 2.7.1.17
   ATP + D-xylulose → ADP + proton + D-xylulose 5-phosphate(2-)  (cytosol)
   Genes: HMPREF9494_RS05305

Genes: WP_002355302.1, WP_002355101.1, HMPREF9494_RS03600, HMPREF9494_RS10465, HMPREF9494_RS06160, HMPREF9494_RS09295, WP_002355906.1, 749491.3.1170_18.peg, 749491.3.1639_18.peg, HMPREF9494_RS11570, 749491.3.1389_16.peg, 749491.3.2750_16.peg, HMPREF9494_RS10495, HMPREF9494_RS09495, HMPREF9494_RS15415, 749491.3.1991_32.peg, WP_002378712.1, HMPREF9494_RS10425, HMPREF9494_RS11875, WP_002354875.1, HMPREF9494_RS08965, WP_002355844.1, WP_002381060.1, HMPREF9494_RS14650, HMPREF9494_RS11865, WP_002378646.1, HMPREF9494_RS16285, HMPREF9494_RS12055, WP_002354925.1, HMPREF9494_RS07370, HMPREF9494_RS14930, WP_002356893.1, HMPREF9494_RS10375, WP_002363468.1, 749491.3.685_42.peg, HMPREF9494_RS05305